# Cardiolipin Biosynthesis CL(15:0/16:0/16:1(9Z)/18:2(9Z,12Z)) (SMP0097786, PW098809)

Organism: Drosophila melanogaster
Category: Metabolite Pathway / Metabolic

## Description
Cardiolipin (CL) is an important component of the inner mitochondrial membrane where it constitutes about 20% of the total lipid composition. It is essential for the optimal function of numerous enzymes that are involved in mitochondrial energy metabolism (Wikipedia). Cardiolipin biosynthesis occurs mainly in the mitochondria, but there also exists an alternative synthesis route for CDP-diacylglycerol that takes place in the endoplasmic reticulum. This second route may supplement this pathway. All membrane-localized enzymes are coloured dark green in the image. First, dihydroxyacetone phosphate (or glycerone phosphate) from glycolysis is used by the cytosolic enzyme glycerol-3-phosphate dehydrogenase [NAD(+)] to synthesize sn-glycerol 3-phosphate. Second, the mitochondrial outer membrane enzyme glycerol-3-phosphate acyltransferase esterifies an acyl-group to the sn-1 position of sn-glycerol 3-phosphate to form 1-acyl-sn-glycerol 3-phosphate (lysophosphatidic acid or LPA). Third, the enzyme 1-acyl-sn-glycerol-3-phosphate acyltransferase converts LPA into phosphatidic acid (PA or 1,2-diacyl-sn-glycerol 3-phosphate) by esterifying an acyl-group to the sn-2 position of the glycerol backbone. PA is then transferred to the inner mitochondrial membrane to continue cardiolipin synthesis. Fourth, magnesium-dependent phosphatidate cytidylyltransferase catalyzes the conversion of PA into CDP-diacylglycerol. Fifth, CDP-diacylglycerol--glycerol-3-phosphate 3-phosphatidyltransferase synthesizes phosphatidylglycerophosphate (PGP). Sixth, phosphatidylglycerophosphatase and protein-tyrosine phosphatase dephosphorylates PGP to form phosphatidylglycerol (PG). Last, cardiolipin synthase catalyzes the synthesis of cardiolipin by transferring a phosphatidyl group from a second CDP-diacylglycerol to PG. It requires a divalent metal cation cofactor.

## Reactions and transport
1. NADH + Dihydroxyacetone phosphate + Hydrogen Ion => NAD + Glycerol 3-phosphate; catalysed by Glycerol-3-phosphate dehydrogenase [NAD(+)], cytoplasmic (Gpdh)
2. Pentadecanoyl-CoA + Glycerol 3-phosphate => Coenzyme A + LPA(15:0/0:0); catalysed by BcDNA.GH07066 (mino)
3. Palmityl-CoA + LPA(15:0/0:0) => Coenzyme A + PA(15:0/16:0); catalysed by 1-acyl-sn-glycerol-3-phosphate acyltransferase (Agpat1)
4. Transport: PA(15:0/16:0) [Mitochondrial Outer Membrane] => PA(15:0/16:0) [Mitochondrial Inner Membrane]
5. Cytidine triphosphate + PA(15:0/16:0) => CDP-DG(15:0/16:0) + Pyrophosphate; catalysed by Phosphatidate cytidylyltransferase (CdsA-RA); EC 2.7.7.41
6. CDP-DG(15:0/16:0) + Glycerol 3-phosphate => Cytidine monophosphate + PGP(15:0/16:0); catalysed by CDP-diacylglycerol--glycerol-3-phosphate 3-phosphatidyltransferase (PL D); EC 2.7.8.5
7. PGP(15:0/16:0) + Water => PG(15:0/16:0) + Phosphate; catalysed by Phosphatidylglycerophosphatase and protein-tyrosine phosphatase 1 (PTPMT1)
8. PG(15:0/16:0) + CDP-DG(16:1(9Z)/18:2(9Z,12Z)) => Cytidine monophosphate + CL(15:0/16:0/16:1(9Z)/18:2(9Z,12Z)); catalysed by Probable cardiolipin synthase (CMP-forming) (CLS)

## Linked pathways
Glycolysis via Dihydroxyacetone phosphate

## Proteins
Phosphatidate cytidylyltransferase (CdsA-RA, B6IDT4); BcDNA.GH07066 (mino, Q9Y137); 1-acyl-sn-glycerol-3-phosphate acyltransferase (Agpat1, Q9VYJ4); Glycerol-3-phosphate dehydrogenase [NAD(+)], cytoplasmic (Gpdh, Q9VML0); CDP-diacylglycerol--glycerol-3-phosphate 3-phosphatidyltransferase (PL D, Q9VE36); Phosphatidylglycerophosphatase and protein-tyrosine phosphatase 1 (PTPMT1, Q9VCI6); Probable cardiolipin synthase (CMP-forming) (CLS, Q9VBN4)

## Metabolites
CDP-DG(15:0/16:0); CDP-DG(16:1(9Z)/18:2(9Z,12Z)); CL(15:0/16:0/16:1(9Z)/18:2(9Z,12Z)); Coenzyme A; Cytidine monophosphate; Cytidine triphosphate; Dihydroxyacetone phosphate; Glycerol 3-phosphate; Hydrogen Ion; LPA(15:0/0:0); NAD; NADH; PA(15:0/16:0); PG(15:0/16:0); PGP(15:0/16:0); Palmityl-CoA; Pentadecanoyl-CoA; Phosphate; Pyrophosphate; Water

## References
PMID 21676256, PMID 22409430, PMID 21985965, PMID 10731132, PMID 12537568, PMID 12537572